Tetrahydromonapterin Biosynthesis (SMP0471160)

Organism: Bacteroides dorei DSM 17855
Category: Metabolite Pathway / Metabolic
Propagated by homology from SMP0002057

Summary
This pathway demonstrates the biosynthesis of tetrahydromonapterin in E.coli. However, it is still unclear about biological role of tetrahydromonapterin. GTP cyclohydrolase 1 generates formic acid and 7,8-dihydroneopterin 3'-triphosphate with cofactor GTP and water. 7,8-dihydroneopterin 3'-triphosphate is converted to dihydromonapterin-triphosphate by d-erythro-7,8-dihydroneopterin triphosphate epimerase (folX). Later, dihydromonapterin-triphosphate is hydroxylated to dihydromethysticin, and eventually form tetrahydromonapterin via dihydromonapterin reductase (folM) with cofactor NADPH.